target_model_Cluster32_terpene_nrps (kaist-sbml/gem): Biotin metabolism
Organism: an organism or community that the file does not name
4 reactions and 11 genes.

reaction | equation | compartment | EC | gene rule | PMID
3-hydroxypimeloyl-[acp]-methyl-ester:NADP+ oxidoreductase | 3-Ketopimeloyl-[acp] + H+ + NADPH <=> 3-Hydroxypimeloyl-[acp] + NADP+ | cytoplasm | - | SVEN_RS01640 or SVEN_RS06285 or SVEN_RS08185 or SVEN_RS07570 or SVEN_RS16775 or SVEN_RS11220 or SVEN_RS08225 or SVEN_RS07515 or SVEN_RS00540 or SVEN_RS29145 | -
6-Carboxyhexanoyl-CoA:L-alanine C-carboxyhexanoyltransferase (decarboxylating) | L-Alanine + H+ + pimeloyl-CoA(5-) <=> CoA + 8-Amino-7-oxononanoate + CO2 | cytoplasm | - | SVEN_RS02150 | -
pimeloyl-[acyl-carrier protein]:L-alanine C-pimeloyltransferase (decarboxylating) | Pimeloyl-[acyl-carrier + L-Alanine + H+ <=> acyl carrier protein + CO2 + 8-Amino-7-oxononanoate | cytoplasm | - | SVEN_RS02150 | -
3-hydroxyglutaryl-[acp]-methyl-ester:NADP+ oxidoreductase | H+ + NADPH + 3-Ketoglutaryl-[acp] <=> 3-Hydroxyglutaryl-[acp] + NADP+ | cytoplasm | - | SVEN_RS01640 or SVEN_RS06285 or SVEN_RS08185 or SVEN_RS07570 or SVEN_RS16775 or SVEN_RS11220 or SVEN_RS08225 or SVEN_RS07515 or SVEN_RS00540 or SVEN_RS29145 | -

Genes: SVEN_RS01640, SVEN_RS06285, SVEN_RS08185, SVEN_RS07570, SVEN_RS16775, SVEN_RS11220, SVEN_RS08225, SVEN_RS07515, SVEN_RS00540, SVEN_RS29145, SVEN_RS02150